Cell Envelope Biosynthesis in an organism or community that the file does not name
Subsystem of iCTH775 (maranasgroup/iCTH669), a genome-scale metabolic model of an organism or community that the file does not name. It holds 46 reactions and 33 genes.
The model file names no subsystems; reactions are grouped by the subsystem or pathway that their identifiers have in BiGG, VMH, KEGG or MetaCyc, so a group may be only a fragment of its pathway.

- UDP N acetylglucosamine c -> UDP N acetyl D mannosamine c in the cytosol. UDP-N-acetylglucosamine 2-epimerase (EC 5.1.3.14), encoded by CLO1313_RS00970_CDS_1 or CLO1313_RS01165_CDS_1.
- Phosphoenolpyruvate_c + UDP N acetylglucosamine c -> Phosphate_c + UDP N acetylglucosamine enolpyruvate c in the cytosol. UDP-N-acetylglucosamine 1-carboxyvinyltransferase (EC 2.5.1.7), encoded by CLO1313_RS01040_CDS_1 or CLO1313_RS15190_CDS_1 or CLO1313_RS06315_CDS_1.
- H plus c + NADPH_c + UDP N acetylglucosamine enolpyruvate c -> NADP_c + UDP MurNAc c in the cytosol. UDP-N-acetylenolpyruvoylglucosamine reductase (EC 1.1.1.158), encoded by CLO1313_RS10735_CDS_1.
- R 3 Hydroxybutanoyl acyl carrier protein c + NADP_c <-> Acetoacetyl ACP c + H plus c + NADPH_c in the cytosol. 3-oxoacyl-[acyl-carrier-protein] reductase (n-C4:0) (EC 1.1.1.100, 2.3.1.85, 2.3.1.86), encoded by CLO1313_RS06515_CDS_1 or CLO1313_RS11540_CDS_1.
- CTP_c + H plus c + Glucose 1 phosphate c -> CDP glucose c + PPi_c in the cytosol. Alpha-D-glucose cytidylyltransferase (EC 2.7.7.33), encoded by CLO1313_RS00770_CDS_1.
- CDP glucose c -> CDP 4 dehydro 6 deoxy D glucose c + H2O_c in the cytosol. CDP glucose 4 6 dehydratase (EC 4.2.1.45), encoded by CLO1313_RS00765_CDS_1.
- CDP 4 dehydro 6 deoxy D glucose c + H plus c + NADH_c -> CDP 4 dehydro 3 6 dideoxy D glucose c + H2O_c + NAD_c in the cytosol. CDP 4 dehydro 6 deoxyglucose reductase (EC 1.17.1.1), encoded by CLO1313_RS00755_CDS_1.
- R 3 Hydroxydecanoyl acyl carrier protein c <-> H2O_c + 2E Decenoyl acp c in the cytosol. 3-hydroxyacyl-[acyl-carrier-protein] dehydratase (n-C10:0) (EC 2.3.1.85, 2.3.1.86, 4.2.1.59, 4.2.1.60), encoded by CLO1313_RS01090_CDS_1.
- R 3 Hydroxyoctanoyl acyl carrier protein c + H plus c <-> H2O_c + 2E Octenoyl acp c in the cytosol. 3-hydroxyacyl-[acyl-carrier-protein] dehydratase (n-C8:0) (EC 2.3.1.85, 2.3.1.86, 4.2.1.58, 4.2.1.59), encoded by CLO1313_RS01090_CDS_1.
- R 3 hydroxypalmitoyl acyl carrierprotein c <-> H2O_c + 2E Hexadecenoyl acp c in the cytosol. 3-hydroxyacyl-[acyl-carrier-protein] dehydratase (n-C16:0) (EC 2.3.1.85, 2.3.1.86, 4.2.1.61), encoded by CLO1313_RS01090_CDS_1.
- HMA_c <-> H2O_c + 2E Tetradecenoyl acp c in the cytosol. 3-hydroxyacyl-[acyl-carrier-protein] dehydratase (n-C14:0) (EC 2.3.1.85, 2.3.1.86, 4.2.1.61), encoded by CLO1313_RS01090_CDS_1.
- D 3 Hydroxyhexanoyl acp c <-> H2O_c + 2E Hexenoyl acp c in the cytosol. 3-hydroxyacyl-[acyl-carrier-protein] dehydratase (n-C6:0) (EC 2.3.1.85, 2.3.1.86, 4.2.1.58), encoded by CLO1313_RS01090_CDS_1.
- D 3 Hydroxydodecanoyl acp c <-> H2O_c + 2E Dodecenoyl acp c in the cytosol. 3-hydroxyacyl-[acyl-carrier-protein] dehydratase (n-C12:0) (EC 2.3.1.85, 2.3.1.86, 4.2.1.58, 4.2.1.60), encoded by CLO1313_RS01090_CDS_1.
- R 3 Hydroxyoctadecanoyl acyl carrierprotein c <-> H2O_c + trans octadec 2 enoyl acyl carrier protein c in the cytosol. 3-hydroxyacyl-[acyl-carrier-protein] dehydratase (n-C18:0) (EC 4.2.1.-, 4.2.1.59, 4.2.1.134), encoded by CLO1313_RS01090_CDS_1.
- H2O_c + 2 NAD_c + UDP glucose c -> 3 H plus c + 2 NADH_c + UDPglucuronate_c in the cytosol. UDPglucose 6-dehydrogenase (EC 1.1.1.22), encoded by CLO1313_RS04615_CDS_1.
- Butyryl ACP c + NAD_c <-> But 2 enoyl acyl carrier protein c + H plus c + NADH_c in the cytosol. Enoyl-[acyl-carrier-protein] reductase (NADH) (n-C4:0 (EC 1.3.1.9, 2.3.1.86), encoded by CLO1313_RS03725_CDS_1.
- R 3 Hydroxydecanoyl acyl carrier protein c + NADP_c <-> 3 oxodecanoyl acp c + H plus c + NADPH_c in the cytosol. 3-oxoacyl-[acyl-carrier-protein] reductase (n-C10:0) (EC 1.1.1.100, 2.3.1.85, 2.3.1.86), encoded by CLO1313_RS06515_CDS_1 or CLO1313_RS11540_CDS_1.
- R 3 Hydroxyoctanoyl acyl carrier protein c + NADP_c <-> 3 oxooctanoyl acp c + H plus c + NADPH_c in the cytosol. 3-oxoacyl-[acyl-carrier-protein] reductase (n-C8:0) (EC 1.1.1.100, 2.3.1.85, 2.3.1.86), encoded by CLO1313_RS06515_CDS_1 or CLO1313_RS11540_CDS_1.
- R 3 hydroxypalmitoyl acyl carrierprotein c + NADP_c <-> 3 oxohexadecanoyl acp c + H plus c + NADPH_c in the cytosol. 3-oxoacyl-[acyl-carrier-protein] reductase (n-C16:0) (EC 1.1.1.100, 2.3.1.85, 2.3.1.86), encoded by CLO1313_RS06515_CDS_1 or CLO1313_RS11540_CDS_1.
- HMA_c + NADP_c <-> 3 oxotetradecanoyl acp c + H plus c + NADPH_c in the cytosol. 3-oxoacyl-[acyl-carrier-protein] reductase (n-C14:0) (EC 1.1.1.100, 2.3.1.85, 2.3.1.86), encoded by CLO1313_RS06515_CDS_1 or CLO1313_RS11540_CDS_1.
- Dodecanoyl ACP c + NAD_c <-> H plus c + NADH_c + 2E Dodecenoyl acp c in the cytosol. Enoyl-[acyl-carrier-protein] reductase (NADH) (n-C12:0) (EC 1.3.1.9, 2.3.1.86), encoded by CLO1313_RS03725_CDS_1.
- Dodecanoyl ACP c + H plus c + Malonyl acyl carrierprotein c -> 3 oxotetradecanoyl acp c + acyl carrier protein (ACP) + CO2_c in the cytosol. 3-oxoacyl-[acyl-carrier-protein] synthase (n-C14:0) (EC 2.3.1.41, 2.3.1.85, 2.3.1.86, 2.3.1.179), encoded by CLO1313_RS06525_CDS_1 or CLO1313_RS10625_CDS_1 or CLO1313_RS06505_CDS_1 or CLO1313_RS10640_CDS_1 or CLO1313_RS10650_CDS_1.
- Butyryl ACP c + H plus c + Malonyl acyl carrierprotein c -> 3 Oxohexanoyl acp c + acyl carrier protein (ACP) + CO2_c in the cytosol. 3-oxoacyl-[acyl-carrier-protein] synthase (n-C6:0) (EC 2.3.1.41, 2.3.1.85, 2.3.1.86, 2.3.1.179), encoded by CLO1313_RS06525_CDS_1.
- D 3 Hydroxyhexanoyl acp c + NADP_c <-> 3 Oxohexanoyl acp c + H plus c + NADPH_c in the cytosol. 3-oxoacyl-[acyl-carrier-protein] reductase (n-C6:0) (EC 1.1.1.100, 2.3.1.85, 2.3.1.86), encoded by CLO1313_RS06515_CDS_1 or CLO1313_RS11540_CDS_1.
- Hexanoyl ACP c + NAD_c <-> H plus c + NADH_c + 2E Hexenoyl acp c in the cytosol. Hexanoyl-[acyl-carrier protein]:malonyl-CoA C-acyltransferase(decarboxylating, oxoacyl- and enoyl-reducing) (EC 1.3.1.9, 2.3.1.86), encoded by CLO1313_RS03725_CDS_1.
- NAD_c + Octanoyl ACP c <-> 2 H plus c + NADH_c + 2E Octenoyl acp c in the cytosol. Octanoyl-[acyl-carrier protein]:malonyl-CoA C-acyltransferase(decarboxylating, oxoacyl- and enoyl-reducing) (EC 1.3.1.9, 2.3.1.86), encoded by CLO1313_RS03725_CDS_1.
- H plus c + Malonyl acyl carrierprotein c + Octanoyl ACP c -> 3 oxodecanoyl acp c + acyl carrier protein (ACP) + CO2_c in the cytosol. Octanoyl-[acyl-carrier protein]:malonyl-[acyl-carrier-protein] C-acyltransferase (decarboxylating) (EC 2.3.1.41, 2.3.1.85, 2.3.1.86, 2.3.1.179), encoded by CLO1313_RS06525_CDS_1 or CLO1313_RS10625_CDS_1 or CLO1313_RS06505_CDS_1 or CLO1313_RS10640_CDS_1 or CLO1313_RS10650_CDS_1.
- Decanoyl ACP c + H plus c + Malonyl acyl carrierprotein c -> 3 oxododecanoyl acp c + acyl carrier protein (ACP) + CO2_c in the cytosol. Decanoyl-[acyl-carrier protein]:malonyl-[acyl-carrier-protein] C-acyltransferase (decarboxylating) (EC 2.3.1.41, 2.3.1.85, 2.3.1.86, 2.3.1.179), encoded by CLO1313_RS06525_CDS_1 or CLO1313_RS10625_CDS_1 or CLO1313_RS06505_CDS_1 or CLO1313_RS10640_CDS_1 or CLO1313_RS10650_CDS_1.
- D 3 Hydroxydodecanoyl acp c + NADP_c <-> 3 oxododecanoyl acp c + H plus c + NADPH_c in the cytosol. 3-oxoacyl-[acyl-carrier-protein] reductase (n-C12:0) (EC 1.1.1.100, 2.3.1.85, 2.3.1.86), encoded by CLO1313_RS06515_CDS_1 or CLO1313_RS11540_CDS_1.
- NAD_c + Myristoyl ACP c <-> H plus c + NADH_c + 2E Tetradecenoyl acp c in the cytosol. Tetradecanoyl-[acyl-carrier protein]:malonyl-CoA C-acyltransferase(decarboxylating, oxoacyl- and enoyl-reducing) (EC 1.3.1.9, 2.3.1.86), encoded by CLO1313_RS03725_CDS_1.
- H plus c + Malonyl acyl carrierprotein c + Myristoyl ACP c -> 3 oxohexadecanoyl acp c + acyl carrier protein (ACP) + CO2_c in the cytosol. Tetradecanoyl-[acyl-carrier protein]:malonyl-[acyl-carrier-protein] C-acyltransferase (decarboxylating) (EC 2.3.1.41, 2.3.1.85, 2.3.1.86, 2.3.1.179), encoded by CLO1313_RS06525_CDS_1 or CLO1313_RS10625_CDS_1 or CLO1313_RS06505_CDS_1 or CLO1313_RS10640_CDS_1 or CLO1313_RS10650_CDS_1.
- Decanoyl ACP c + NAD_c <-> NADH_c + 2E Decenoyl acp c in the cytosol. Decanoyl-[acyl-carrier protein]:malonyl-CoA C-acyltransferase(decarboxylating, oxoacyl- and enoyl-reducing) (EC 1.3.1.9, 2.3.1.86), encoded by CLO1313_RS03725_CDS_1.
- GDP mannose c <-> GDP 4 dehydro D rhamnose c + H2O_c in the cytosol. GDP-D-mannose dehydratase (EC 4.2.1.47), no gene assigned.
- L Alanine c + ATP_c + UDP MurNAc c -> ADP_c + H plus c + Phosphate_c + UDP N acetylmuramoyl L alanine c in the cytosol. UDP-N-acetylmuramoyl-L-alanine synthetase (EC 6.3.2.8), encoded by CLO1313_RS01095_CDS_1.
- ATP_c + D Glutamate c + UDP N acetylmuramoyl L alanine c -> ADP_c + H plus c + Phosphate_c + UDP N acetylmuramoyl L alanyl D glutamate c in the cytosol. UDP-N-acetylmuramoyl-L-alanyl-D-glutamate synthetase (EC 6.3.2.9), encoded by CLO1313_RS05955_CDS_1.
- meso 2 6 Diaminopimelate c + ATP_c + UDP N acetylmuramoyl L alanyl D glutamate c -> ADP_c + H plus c + Phosphate_c + UDP N acetylmuramoyl L alanyl D gamma glutamyl meso 2 6 diaminopimelate c in the cytosol. UDP-N-acetylmuramoyl-L-alanyl-D-glutamate:(L)-meso-2,6-diaminoheptanedioate gamma-ligase (ADP-forming); (EC 6.3.2.13), encoded by CLO1313_RS06290_CDS_1.
- ATP_c + Ala Ala c + UDP N acetylmuramoyl L alanyl D gamma glutamyl meso 2 6 diaminopimelate c -> ADP_c + H plus c + Phosphate_c + UDP N acetylmuramoyl L alanyl D glutamyl 6 carboxy L lysyl D alanyl D alanine c in the cytosol. UDP-N-acetylmuramoyl-L-alanyl-D-glutamyl-meso-2,6-diaminopimeloyl-D-alanyl-D-alanine synthetase (EC 6.3.2.10), encoded by CLO1313_RS06295_CDS_1.
- D fructose 6 phosphate c + L Glutamine c -> D Glucosamine phosphate c + L Glutamate c in the cytosol. Glutamine-fructose-6-phosphate transaminase (EC 2.6.1.16), encoded by GenBank_glucosamine/fructose__6__phosphate_aminotransferase,_isomerizing.
- D Glucosamine1 phosphate c <-> D Glucosamine phosphate c in the cytosol. Phosphoglucosamine mutase (EC 5.4.2.10), encoded by CLO1313_RS05575_CDS_1.
- L Glutamate c <-> D Glutamate c in the cytosol. Glutamate racemase (EC 5.1.1.3), encoded by CLO1313_RS13245_CDS_1.
- 2 D Alanine c + ATP_c -> ADP_c + Ala Ala c + H plus c + Phosphate_c in the cytosol. D-alanine-D-alanine ligase (reversible) (EC 6.3.2.4), encoded by CLO1313_RS13250_CDS_1.
- Hexanoyl ACP c + Malonyl acyl carrierprotein c -> 3 oxooctanoyl acp c + acyl carrier protein (ACP) + CO2_c in the cytosol. hexanoyl-[acyl-carrier protein]:malonyl-[acyl-carrier-protein] C-acyltransferase (decarboxylating) (EC 2.3.1.41, 2.3.1.85, 2.3.1.86, 2.3.1.179), encoded by CLO1313_RS06525_CDS_1 or CLO1313_RS10625_CDS_1 or CLO1313_RS06505_CDS_1 or CLO1313_RS10640_CDS_1 or CLO1313_RS10650_CDS_1.
- UDP N acetylglucosamine c + Undecaprenyl diphospho N acetylmuramoyl L alanyl D glutamyl meso 2 6 diaminopimeloyl D alanyl D alanine c -> Undecaprenyl diphospho N acetylmuramoyl N acetylglucosamine L ala D glu meso 2 6 diaminopimeloyl D ala D ala c + UDP_c + H plus c in the cytosol. UDP-N-acetyl-D-glucosamine:undecaprenyl-diphospho-N-acetylmuramoyl-L-alanyl-gamma-D-glutamyl-meso-2,6-diaminopimeloyl-D-alanyl-D-alanine 4-beta-N-acetylglucosaminlytransferase (EC 2.4.1.227), encoded by CLO1313_RS06310_CDS_1.
- Acetyl CoA c + D Glucosamine1 phosphate c -> N Acetyl D glucosamine1 phosphate c + CoA_c + H plus c in the cytosol. Glucosamine-1-phosphate N-acetyltransferase (EC 2.3.1.157), encoded by CLO1313_RS01110_CDS_1.
- dTDPglucose_c -> dTDP 4 oxo 6 deoxy D glucose c + H2O_c in the cytosol. DTDPglucose 4,6-dehydratase (EC 4.2.1.46), encoded by CLO1313_RS05725_CDS_1 or CLO1313_RS14705_CDS_1.
- dTDP 4 oxo 6 deoxy D glucose c -> dTDP 4 oxo L rhamnose c in the cytosol. DTDP-4-dehydrorhamnose 3,5-epimerase (EC 5.1.3.13), encoded by CLO1313_RS04545_CDS_1 or CLO1313_RS00760_CDS_1.

Genes: CLO1313_RS00970_CDS_1, CLO1313_RS01165_CDS_1, CLO1313_RS01040_CDS_1, CLO1313_RS15190_CDS_1, CLO1313_RS06315_CDS_1, GenBank_glucosamine/fructose__6__phosphate_aminotransferase,_isomerizing, CLO1313_RS00770_CDS_1, CLO1313_RS13250_CDS_1, CLO1313_RS05575_CDS_1, CLO1313_RS00765_CDS_1, CLO1313_RS05955_CDS_1, CLO1313_RS06290_CDS_1, CLO1313_RS10735_CDS_1, CLO1313_RS01095_CDS_1, CLO1313_RS00755_CDS_1, CLO1313_RS03725_CDS_1, CLO1313_RS06515_CDS_1, CLO1313_RS11540_CDS_1, CLO1313_RS01090_CDS_1, CLO1313_RS06295_CDS_1, CLO1313_RS06525_CDS_1, CLO1313_RS10625_CDS_1, CLO1313_RS06505_CDS_1, CLO1313_RS10640_CDS_1, CLO1313_RS10650_CDS_1, CLO1313_RS06310_CDS_1, CLO1313_RS01110_CDS_1, CLO1313_RS05725_CDS_1, CLO1313_RS14705_CDS_1, CLO1313_RS04545_CDS_1, CLO1313_RS00760_CDS_1, CLO1313_RS13245_CDS_1, CLO1313_RS04615_CDS_1